Glycerolipid metabolism in an organism or community that the file does not name
Subsystem of gapfilled_cpd00557_c0 (C-CoMP-STC/GEM-mit1002), a genome-scale metabolic model of an organism or community that the file does not name. It holds 5 reactions and 8 genes.
The model file names no subsystems; reactions are grouped by the subsystem or pathway that their identifiers have in BiGG, VMH, KEGG or MetaCyc, so a group may be only a fragment of its pathway.

1. ATP:glycerol 3-phosphotransferase, EC 2.7.1.30
   ATP + Glycerol => ADP + H+ + Glycerol-3-phosphate  (cytosol)
   Genes: 191

2. Glycerol:NAD+ oxidoreductase, EC 1.1.1.-, 1.1.1.1, 1.1.1.21
   NAD + Glycerol <=> NADH + H+ + D-Glyceraldehyde  (cytosol)
   Genes: 616 or 1394 or 3149 or 358 or 1446

3. D-Glyceraldehyde:NAD+ oxidoreductase, EC 1.2.1.3
   H2O + NAD + D-Glyceraldehyde => NADH + 2 H+ + Glycerate  (cytosol)
   Genes: 517 or 3212

4. propane-1,3-diol:NAD+ 1-oxidoreductase, EC 1.1.1.202
   NAD + 1,3-Propanediol <=> NADH + H+ + 3-Hydroxypropanal  (cytosol)

5. glycerol:NAD+ 2-oxidoreductase, EC 1.1.1.6
   NAD + Glycerol <=> NADH + H+ + Glycerone  (cytosol)

Genes: 191, 616, 1394, 3149, 358, 1446, 517, 3212